cvulgaris_SEED_model (BioSystemsUM/merlinv4_paper): 2-oxoglutarate decarboxylation to succinyl-CoA
Organism: an organism or community that the file does not name
3 reactions and 4 genes.
The model file names no subsystems; reactions are grouped by the subsystem or pathway that their identifiers have in BiGG, VMH, KEGG or MetaCyc, so a group may be only a fragment of its pathway.

reaction | equation | compartment | EC | gene rule | PMID
alpha ketoglutarate dehydrogenase m0 | CO2 + Oxo-glutarate-dehydro-suc-DH-lipoyl -> 2-Oxoglutarate + 2 H+ + Oxo-glutarate-dehydrogenase-lipoyl | mitochondria_0 | 1.2.4.2 | unknown gene | -
RXN-7716 | NAD + Oxo-glutarate-dehydrogenase-DH-lipoyl <-> NADH + H+ + Oxo-glutarate-dehydrogenase-lipoyl | mitochondria_0 | 1.8.1.4 | maker_Scaffold_1889-snap-gene-0.22-mRNA-1 or genemark_Scaffold_704-abinit-gene-0.22-mRNA-1 | -
dihydrolipoyllysine residue succinyltransferase m0 | CoA + Oxo-glutarate-dehydro-suc-DH-lipoyl -> H+ + Succinyl-CoA + Oxo-glutarate-dehydrogenase-DH-lipoyl | mitochondria_0 | 2.3.1.61 | maker_Scaffold_2363-augustus-gene-0.18-mRNA-1 or maker_Scaffold_463-augustus-gene-0.102-mRNA-1 | -